Pantothenate and CoA biosynthesis in an organism or community that the file does not name
Subsystem of AAA028G02_SEED_model (celawson87/reverseEcology), a genome-scale metabolic model of an organism or community that the file does not name. It holds 10 reactions and 8 genes.
The model file names no subsystems; reactions are grouped by the subsystem or pathway that their identifiers have in BiGG, VMH, KEGG or MetaCyc, so a group may be only a fragment of its pathway.

1. ATP:pantothenate 4'-phosphotransferase, EC 2.7.1.33
   ATP + PAN <=> 4-phosphopantothenate + ADP  (cytosol_0)
   Genes: AAA028G02_CDS_287 or AAA028G02_CDS_288

2. phosphopantothenate-cysteine ligase, EC 6.3.2.5
   L-Cysteine + 4-phosphopantothenate + CTP => PPi + (R)-4'-Phosphopantothenoyl-L-cysteine + CMP  (cytosol_0)
   Genes: AAA028G02_CDS_939

3. N-[(R)-4'-Phosphopantothenoyl]-L-cysteine carboxy-lyase, EC 4.1.1.36
   H+ + (R)-4'-Phosphopantothenoyl-L-cysteine => CO2 + Phosphopantetheine  (cytosol_0)
   Genes: AAA028G02_CDS_939 and AAA028G02_CDS_939

4. ATP:pantetheine-4'-phosphate adenylyltransferase, EC 2.7.7.3
   ATP + Phosphopantetheine <=> Dephospho-CoA + PPi  (cytosol_0)
   Genes: AAA028G02_CDS_791

5. 4 Phosphopantothenate L cysteine ligase, EC 6.3.2.5
   ATP + L-Cysteine + 4-phosphopantothenate => AMP + PPi + (R)-4'-Phosphopantothenoyl-L-cysteine  (cytosol_0)
   Genes: AAA028G02_CDS_939

6. CoA:apo-[acyl-carrier-protein] pantetheinephosphotransferase, EC 2.7.8.7
   apo-ACP + CoA <=> ACP + Adenosine 3-5-bisphosphate  (cytosol_0)
   Genes: AAA028G02_CDS_1197

7. 2,3-Dihydroxy-3-methylbutanoate:NADP+ oxidoreductase (isomerizing), EC 1.1.1.86
   H+ + ALCTT + NADPH <=> NADP + 2,3-Dihydroxy-isovalerate  (cytosol_0)
   Genes: AAA028G02_CDS_722

8. 2,3-Dihydroxy-3-methylbutanoate hydro-lyase, EC 4.2.1.9
   2,3-Dihydroxy-isovalerate => 3-Methyl-2-oxobutanoate + H2O  (cytosol_0)
   Genes: AAA028G02_CDS_719

9. 5,10-Methylenetetrahydrofolate:3-methyl-2-oxobutanoate, EC 2.1.2.11
   3-Methyl-2-oxobutanoate + H2O + 5-10-Methylenetetrahydrofolate <=> 2-Dehydropantoate + Tetrahydrofolate  (cytosol_0)
   Genes: AAA028G02_CDS_383

10. Pantoate NADP 2 oxidoreductase, EC 1.1.1.169
   NADP + Pantoate <=> H+ + 2-Dehydropantoate + NADPH  (cytosol_0)
   Genes: AAA028G02_CDS_722

Genes: AAA028G02_CDS_939, AAA028G02_CDS_719, AAA028G02_CDS_287, AAA028G02_CDS_288, AAA028G02_CDS_1197, AAA028G02_CDS_722, AAA028G02_CDS_383, AAA028G02_CDS_791